Threonine and Lysine Metabolism in an organism or community that the file does not name
Subsystem of ModelinRefCondition_sqdg182_9_12_c (bgoli/cbmpy-dev), a genome-scale metabolic model of an organism or community that the file does not name. It holds 10 reactions.
The model file names no subsystems; reactions are grouped by the subsystem or pathway that their identifiers have in BiGG, VMH, KEGG or MetaCyc, so a group may be only a fragment of its pathway.

1. homoserine kinase, EC 2.7.1.39
   ATP + L-Homoserine -> ADP + H+ + O-Phospho-L-homoserine  (cytosol)

2. threonine synthase, EC 4.2.3.1
   H2O + O-Phospho-L-homoserine -> Phosphate + L-Threonine  (cytosol)

3. succinyl-diaminopimelate desuccinylase, EC 3.5.1.18
   H2O + N-Succinyl-LL-2,6-diaminoheptanedioate -> LL-2,6-Diaminoheptanedioate + Succinate  (cytosol)

4. diaminopimelate epimerase, EC 5.1.1.7
   LL-2,6-Diaminoheptanedioate <-> meso-2,6-Diaminoheptanedioate  (cytosol)

5. diaminopimelate decarboxylase, EC 4.1.1.20
   H+ + meso-2,6-Diaminoheptanedioate -> CO2 + L-Lysine  (cytosol)

6. lysine decarboxylase, EC 4.1.1.18
   H+ + L-Lysine -> CO2 + 1,5-Diaminopentane  (cytosol)

7. succinyldiaminopimelate transaminase, EC 2.6.1.17
   2-Oxoglutarate + N-Succinyl-LL-2,6-diaminoheptanedioate <-> L-Glutamate + N-Succinyl-2-L-amino-6-oxoheptanedioate  (cytosol)

8. dihydrodipicolinate synthase
   Pyruvate + L-Aspartate 4-semialdehyde -> H+ + 2 H2O + 2,3-Dihydrodipicolinate  (cytosol)

9. dihydrodipicolinate reductase (NADPH), EC 1.3.1.26
   H+ + NADPH + 2,3-Dihydrodipicolinate -> NADP+ + 2,3,4,5-Tetrahydrodipicolinate  (cytosol)

10. tetrahydrodipicolinate succinylase, EC 2.3.1.117
   H2O + 2,3,4,5-Tetrahydrodipicolinate + Succinyl-CoA -> CoA + N-Succinyl-2-L-amino-6-oxoheptanedioate  (cytosol)